Carbapenem biosynthesis - Methylobacterium sp. AMS5
KEGG pathway meta00332
Organism: Methylobacterium sp. AMS5 (Prokaryotes > Bacteria > Alphaproteobacteria > Methylobacterium)
The steps and any description are KEGG's general ones. This genome's genes are matched to them by orthology.
Class: Metabolism > Biosynthesis of other secondary metabolites

[Reactions]
L-Glutamate => L-Glutamyl 5-phosphate. ATP + L-Glutamate <=> ADP + L-Glutamyl 5-phosphate (R00239, EC 2.7.2.11). Catalysed by glutamate 5-kinase: Y590_13845.
L-Glutamyl 5-phosphate => L-Glutamate 5-semialdehyde. L-Glutamate 5-semialdehyde + Orthophosphate + NADP+ <=> L-Glutamyl 5-phosphate + NADPH + H+ (R03313, EC 1.2.1.41). Catalysed by glutamate-5-semialdehyde dehydrogenase: proA (Y590_13850).
